Valine, leucine and isoleucine biosynthesis in Bacteroidales bacterium UBA1458
Subsystem of 1950410.0 (lanl/friendlyNets), a genome-scale metabolic model of Bacteroidales bacterium UBA1458. It holds 11 reactions and 18 genes.
The model file names no subsystems; reactions are grouped by the subsystem or pathway that their identifiers have in BiGG, VMH, KEGG or MetaCyc, so a group may be only a fragment of its pathway.

reaction | equation | compartment | EC | gene rule | PMID
rxn00902_c0: acetyl-CoA:3-methyl-2-oxobutanoate C-acetyltransferase (thioester-hydrolysing, carboxymethyl-forming) | H2O + Acetyl-CoA + 3-Methyl-2-oxobutanoate => 2-Isopropylmalate + CoA + H+ | cytosol | 2.3.3.13, 4.1.3.12 | MDA3821383.1 | -
rxn02789_c0: 2-Isopropylmalate hydro-lyase | 2-Isopropylmalate <=> H2O + 2-Isopropylmaleate | cytosol | 4.2.1.33 | MDA3822714.1 or MDA3823048.1 or ((MDA3822714.1 or MDA3823048.1) and (MDA3823047.1 or MDA3822713.1 or MDA3824228.1 or MDA3824230.1)) or MDA3823047.1 or MDA3822713.1 or MDA3824228.1 or MDA3824230.1 | -
rxn02811_c0: 3-Isopropylmalate hydro-lyase | 3-Isopropylmalate <=> 2-Isopropylmaleate + H2O | cytosol | 4.2.1.33 | MDA3822714.1 or MDA3823048.1 or ((MDA3822714.1 or MDA3823048.1) and (MDA3823047.1 or MDA3822713.1 or MDA3824228.1 or MDA3824230.1)) or MDA3823047.1 or MDA3822713.1 or MDA3824228.1 or MDA3824230.1 | -
rxn03435_c0: (R)-2,3-Dihydroxy-3-methylpentanoate:NADP+ oxidoreductase (isomerizing) | 2,3-Dihydroxy-3-methylvalerate + NADP <=> (R)-3-Hydroxy-3-methyl-2-oxopentanoate + NADPH + H+ | cytosol | 1.1.1.86 | MDA3824013.1 | -
rxn03062_c0: 3-Isopropylmalate:NAD+ oxidoreductase | NAD + 3-Isopropylmalate <=> 2-isopropyl-3-oxosuccinate + NADH + H+ | cytosol | 1.1.1.85 | MDA3822196.1 or MDA3822716.1 or MDA3821971.1 | -
rxn01208_c0: 2-Oxo-4-methyl-3-carboxypentanoate decarboxylation | H+ + 2-isopropyl-3-oxosuccinate => CO2 + 4MOP | cytosol | - | - | -
rxn03437_c0: (R)-2,3-Dihydroxy-3-methylpentanoate hydro-lyase | 2,3-Dihydroxy-3-methylvalerate => H2O + 3MOP | cytosol | 4.2.1.9 | MDA3821355.1 or MDA3821848.1 | -
rxn00735_c0: (2R,3S)-3-methylmalate:NAD+ oxidoreductase | NADH + CO2 + 2-Oxobutyrate <=> D-erythro-3-Methylmalate + NAD | cytosol | 1.1.1.85 | MDA3822196.1 or MDA3822716.1 or MDA3821971.1 | -
rxn03068_c0: (R)-2,3-Dihydroxy-3-methylbutanoate:NADP+ oxidoreductase (isomerizing) | NADP + 2,3-Dihydroxy-isovalerate <=> 2-Oxo-3-hydroxyisovalerate + NADPH + H+ | cytosol | 1.1.1.86 | MDA3824013.1 | -
rxn05109_c0: rxn05109 | H2O + Pyruvate + Acetyl-CoA => D-Citramalate + CoA + H+ | cytosol | 2.3.1.182 | MDA3822715.1 | -
rxn08043_c0: pyruvate:2-oxobutanoate acetaldehydetransferase (decarboxylating) | Pyruvate + H+ + 2-Oxobutyrate => 2-Aceto-2-hydroxybutanoate + CO2 | cytosol | 2.2.1.6 | MDA3821356.1 or MDA3821849.1 or MDA3824011.1 or MDA3824012.1 | -

Genes: MDA3821383.1, MDA3824013.1, MDA3822714.1, MDA3823048.1, MDA3823047.1, MDA3822713.1, MDA3824228.1, MDA3824230.1, MDA3822196.1, MDA3822716.1, MDA3821971.1, MDA3821355.1, MDA3821848.1, MDA3822715.1, MDA3821356.1, MDA3821849.1, MDA3824011.1, MDA3824012.1